# Nucleotide metabolism - Caballeronia insecticola
KEGG pathway buo01232
Organism: Caballeronia insecticola (Prokaryotes > Bacteria > Betaproteobacteria > Caballeronia)
The steps and any description are KEGG's general ones. This genome's genes are matched to them by orthology.
Class: Pathway map

Deoxyribonucleotide biosynthesis, ADP/GDP/CDP/UDP => dATP/dGTP/dCTP/dUTP (module M00053, complete in this genome):
1) ADP => dADP. dADP + Thioredoxin disulfide + H2O <=> Thioredoxin + ADP (R02017, EC 1.17.4.1). Catalysed by ribonucleoside-diphosphate reductase alpha chain: nrdA (BRPE64_ACDS23810), BRPE64_BCDS09400; ribonucleoside-diphosphate reductase beta chain: nrdB (BRPE64_ACDS23770).
2) dADP <=> dATP. ATP + dADP <=> ADP + dATP (R01137, EC 2.7.4.6). Catalysed by nucleoside-diphosphate kinase: ndk (BRPE64_ACDS15910).
3) New starting compound: GDP => dGDP. dGDP + Thioredoxin disulfide + H2O <=> GDP + Thioredoxin (R02019, EC 1.17.4.1). Catalysed by ribonucleoside-diphosphate reductase alpha chain: nrdA, BRPE64_BCDS09400; ribonucleoside-diphosphate reductase beta chain: nrdB.
4) dGDP <=> dGTP. ATP + dGDP <=> ADP + dGTP (R01857, EC 2.7.4.6). Catalysed by nucleoside-diphosphate kinase: ndk.
5) New starting compound: CDP => dCDP. dCDP + Thioredoxin disulfide + H2O <=> Thioredoxin + CDP (R02024, EC 1.17.4.1). Catalysed by ribonucleoside-diphosphate reductase alpha chain: nrdA, BRPE64_BCDS09400; ribonucleoside-diphosphate reductase beta chain: nrdB.
6) dCDP <=> dCTP. ATP + dCDP <=> ADP + dCTP (R02326, EC 2.7.4.6). Catalysed by nucleoside-diphosphate kinase: ndk.
7) New starting compound: UDP <=> dUDP. dUDP + Thioredoxin disulfide + H2O <=> Thioredoxin + UDP (R02018, EC 1.17.4.1). Catalysed by ribonucleoside-diphosphate reductase alpha chain: nrdA, BRPE64_BCDS09400; ribonucleoside-diphosphate reductase beta chain: nrdB.
8) dUDP <=> dUTP. ATP + dUDP <=> ADP + dUTP (R02331, EC 2.7.4.6). Catalysed by nucleoside-diphosphate kinase: ndk.

Pyrimidine deoxyribonucleotide biosynthesis, UDP => dTTP (module M00938, complete in this genome):
1) UDP <=> dUDP. Reaction R02018 (nrdA, BRPE64_BCDS09400, nrdB), as in step 7 of module M00053.
2) dUDP <=> dUTP. Reaction R02331 (ndk), as in step 8 of module M00053.
3) dUTP => dUMP. dUTP + H2O <=> dUMP + Diphosphate (R02100, EC 3.6.1.23). Catalysed by dUTP diphosphatase: dut (BRPE64_ACDS05750).
4) dUMP => dTMP. dUMP + 5,10-Methylenetetrahydrofolate <=> Dihydrofolate + dTMP (R02101, EC 2.1.1.45). Catalysed by thymidylate synthase: thyA (BRPE64_ACDS20250).
5) dTMP => dTDP. ATP + dTMP <=> ADP + dTDP (R02094, EC 2.7.4.9). Catalysed by dTMP kinase: tmk (BRPE64_ACDS13920).
6) dTDP <=> dTTP. ATP + dTDP <=> ADP + dTTP (R02093, EC 2.7.4.6). Catalysed by nucleoside-diphosphate kinase: ndk.

Guanine ribonucleotide biosynthesis, IMP => GDP,GTP (module M00050, complete in this genome):
1) IMP => Xanthosine 5'-phosphate. IMP + NAD+ + H2O <=> Xanthosine 5'-phosphate + NADH + H+ (R01130, EC 1.1.1.205). Catalysed by IMP dehydrogenase: guaB (BRPE64_ACDS12140).
2) Xanthosine 5'-phosphate => GMP. ATP + Xanthosine 5'-phosphate + Ammonia <=> AMP + Diphosphate + GMP (R01230, EC 6.3.5.2). Catalysed by GMP synthase (glutamine-hydrolysing): guaA (BRPE64_ACDS12160), BRPE64_ACDS27960, BRPE64_ECDS01600. Alternatively: ATP + Xanthosine 5'-phosphate + L-Glutamine + H2O <=> AMP + Diphosphate + GMP + L-Glutamate (R01231, EC 6.3.5.2). Catalysed by GMP synthase (glutamine-hydrolysing): guaA, BRPE64_ACDS27960, BRPE64_ECDS01600.
3) GMP <=> GDP. ATP + GMP <=> ADP + GDP (R00332, EC 2.7.4.8). Catalysed by guanylate kinase: gmk (BRPE64_ACDS07540).
4) GDP <=> GTP. ATP + GDP <=> ADP + GTP (R00330, EC 2.7.4.6). Catalysed by nucleoside-diphosphate kinase: ndk.

Pyrimidine ribonucleotide biosynthesis, UMP => UDP/UTP,CDP/CTP (module M00052, complete in this genome):
1) UMP <=> UDP. ATP + UMP <=> ADP + UDP (R00158, EC 2.7.4.22). Catalysed by uridylate kinase: pyrH (BRPE64_ACDS11910).
2) UDP <=> UTP. ATP + UDP <=> ADP + UTP (R00156, EC 2.7.4.6). Catalysed by nucleoside-diphosphate kinase: ndk.
3) UTP => CTP. ATP + UTP + Ammonia <=> ADP + Orthophosphate + CTP (R00571, EC 6.3.4.2). Catalysed by CTP synthase: pyrG (BRPE64_ACDS18190). Alternatively: ATP + UTP + L-Glutamine + H2O <=> ADP + Orthophosphate + CTP + L-Glutamate (R00573, EC 6.3.4.2). Catalysed by CTP synthase: pyrG.
4) CTP <=> CDP. ATP + CDP <=> ADP + CTP (R00570, EC 2.7.4.6). Catalysed by nucleoside-diphosphate kinase: ndk.

Adenine ribonucleotide degradation, AMP => Urate (module M00958, complete in this genome):
1) AMP => IMP. Reaction R00181. No gene is listed for this step.
2) IMP => Inosine. IMP + H2O <=> Inosine + Orthophosphate (R01126, EC 3.1.3.5). Catalysed by 5'-nucleotidase: BRPE64_ACDS02880; 5'/3'-nucleotidase: BRPE64_ACDS15980, BRPE64_ACDS16600.
3) From the substrate of step 1: AMP => Adenosine. AMP + H2O <=> Adenosine + Orthophosphate (R00183, EC 3.1.3.5). Catalysed by 5'-nucleotidase: BRPE64_ACDS02880; 5'/3'-nucleotidase: BRPE64_ACDS15980, BRPE64_ACDS16600.
4) Adenosine => Inosine. Adenosine + H2O <=> Inosine + Ammonia (R01560, EC 3.5.4.4). Catalysed by purine-nucleoside/S-methyl-5'-thioadenosine phosphorylase / adenosine deaminase: yfiH (BRPE64_ACDS15680).
5) Inosine <=> Hypoxanthine. Inosine + Orthophosphate <=> Hypoxanthine + alpha-D-Ribose 1-phosphate (R01863, EC 2.4.2.1). Catalysed by purine-nucleoside/S-methyl-5'-thioadenosine phosphorylase / adenosine deaminase: yfiH; purine/pyrimidine-nucleoside phosphorylase: BRPE64_CCDS08270.
6) Hypoxanthine => Xanthine. Hypoxanthine + NAD+ + H2O <=> Xanthine + NADH + H+ (R01768, EC 1.17.1.4). Catalysed by xanthine dehydrogenase YagR molybdenum-binding subunit: BRPE64_BCDS03130, BRPE64_DCDS02380; xanthine dehydrogenase YagS FAD-binding subunit: BRPE64_BCDS03140, BRPE64_DCDS02390; xanthine dehydrogenase small subunit: BRPE64_ACDS22310; xanthine dehydrogenase large subunit: BRPE64_ACDS07810, BRPE64_ACDS22300; xanthine dehydrogenase YagT iron-sulfur-binding subunit: BRPE64_BCDS03150, BRPE64_DCDS02400.
7) Xanthine => Urate. Xanthine + NAD+ + H2O <=> Urate + NADH + H+ (R02103, EC 1.17.1.4). Catalysed by xanthine dehydrogenase YagR molybdenum-binding subunit: BRPE64_BCDS03130, BRPE64_DCDS02380; xanthine dehydrogenase YagS FAD-binding subunit: BRPE64_BCDS03140, BRPE64_DCDS02390; xanthine dehydrogenase small subunit: BRPE64_ACDS22310; xanthine dehydrogenase large subunit: BRPE64_ACDS07810, BRPE64_ACDS22300; xanthine dehydrogenase YagT iron-sulfur-binding subunit: BRPE64_BCDS03150, BRPE64_DCDS02400.

Adenine ribonucleotide biosynthesis, IMP => ADP,ATP (module M00049, complete in this genome):
1) IMP => N6-(1,2-Dicarboxyethyl)-AMP. GTP + IMP + L-Aspartate <=> GDP + Orthophosphate + N6-(1,2-Dicarboxyethyl)-AMP (R01135, EC 6.3.4.4). Catalysed by adenylosuccinate synthase: purA (BRPE64_ACDS15770).
2) N6-(1,2-Dicarboxyethyl)-AMP => AMP. N6-(1,2-Dicarboxyethyl)-AMP <=> Fumarate + AMP (R01083, EC 4.3.2.2). Catalysed by adenylosuccinate lyase: purB (BRPE64_ACDS23100).
3) AMP <=> ADP. ATP + AMP <=> 2 ADP (R00127, EC 2.7.4.3). Catalysed by adenylate kinase: adk (BRPE64_ACDS22470).
4) ADP <=> ATP. ATP + NDP <=> ADP + Nucleoside triphosphate (R00331, EC 2.7.4.6). Catalysed by nucleoside-diphosphate kinase: ndk.

Guanine ribonucleotide degradation, GMP => Urate (module M00959, complete in this genome):
1) GMP => Guanosine. GMP + H2O <=> Guanosine + Orthophosphate (R01227, EC 3.1.3.5). Catalysed by 5'-nucleotidase: BRPE64_ACDS02880; 5'/3'-nucleotidase: BRPE64_ACDS15980, BRPE64_ACDS16600.
2) Guanosine <=> Guanine. Guanosine + Orthophosphate <=> Guanine + alpha-D-Ribose 1-phosphate (R02147, EC 2.4.2.1). Catalysed by purine-nucleoside/S-methyl-5'-thioadenosine phosphorylase / adenosine deaminase: yfiH; purine/pyrimidine-nucleoside phosphorylase: BRPE64_CCDS08270.
3) Guanine => Xanthine. Guanine + H2O <=> Xanthine + Ammonia (R01676, EC 3.5.4.3). Catalysed by guanine deaminase: guaD (BRPE64_ACDS07770).
4) Xanthine => Urate. Reaction R02103 (BRPE64_BCDS03130, BRPE64_DCDS02380, BRPE64_BCDS03140, BRPE64_DCDS02390, BRPE64_ACDS22310, BRPE64_ACDS07810, BRPE64_ACDS22300, BRPE64_BCDS03150, BRPE64_DCDS02400), as in step 7 of module M00958.

Further reactions:
AMP => Adenine. AMP + H2O <=> Adenine + D-Ribose 5-phosphate (R00182, EC 3.2.2.4). Catalysed by AMP nucleosidase: amn (BRPE64_BCDS12240).
Adenine <=> AMP. AMP + Diphosphate <=> Adenine + 5-Phospho-alpha-D-ribose 1-diphosphate (R00190, EC 2.4.2.7). Catalysed by adenine phosphoribosyltransferase: apt (BRPE64_ACDS02610).
Adenine => Hypoxanthine. Adenine + H2O <=> Hypoxanthine + Ammonia (R01244, EC 3.5.4.2). Catalysed by adenine deaminase: add (BRPE64_ACDS07790).
Hypoxanthine => IMP. IMP + Diphosphate <=> Hypoxanthine + 5-Phospho-alpha-D-ribose 1-diphosphate (R01132, EC 2.4.2.8). Catalysed by hypoxanthine phosphoribosyltransferase: BRPE64_ACDS23880.
dGTP => Deoxyguanosine. dGTP + H2O <=> Deoxyguanosine + Triphosphate (R01856, EC 3.1.5.1). Catalysed by dGTPase: dgt (BRPE64_ACDS25360).
dGMP => Deoxyguanosine. dGMP + H2O <=> Deoxyguanosine + Orthophosphate (R01968, EC 3.1.3.5). Catalysed by 5'-nucleotidase: BRPE64_ACDS02880; 5'/3'-nucleotidase: BRPE64_ACDS15980, BRPE64_ACDS16600.
Guanine => GMP. GMP + Diphosphate <=> Guanine + 5-Phospho-alpha-D-ribose 1-diphosphate (R01229, EC 2.4.2.8). Catalysed by hypoxanthine phosphoribosyltransferase: BRPE64_ACDS23880.
dGMP <=> dGDP. ATP + dGMP <=> ADP + dGDP (R02090, EC 2.7.4.8). Catalysed by guanylate kinase: gmk.
Cytosine => Uracil. Cytosine + H2O <=> Uracil + Ammonia (R00974, EC 3.5.4.1). Catalysed by cytosine/creatinine deaminase: codA (BRPE64_ACDS10140).
Uracil => UMP. UMP + Diphosphate <=> Uracil + 5-Phospho-alpha-D-ribose 1-diphosphate (R00966, EC 2.4.2.9). Catalysed by uracil phosphoribosyltransferase: upp (BRPE64_ACDS09390); pyrimidine operon attenuation protein / uracil phosphoribosyltransferase: BRPE64_ACDS22070.
UMP => Uridine. UMP + H2O <=> Uridine + Orthophosphate (R00963, EC 3.1.3.5). Catalysed by 5'-nucleotidase: BRPE64_ACDS02880; 5'/3'-nucleotidase: BRPE64_ACDS15980, BRPE64_ACDS16600.
Uridine <=> Uracil. Uridine + Orthophosphate <=> Uracil + alpha-D-Ribose 1-phosphate (R01876, EC 2.4.2.2). Catalysed by purine/pyrimidine-nucleoside phosphorylase: BRPE64_CCDS08270.
CMP => Cytidine. CMP + H2O <=> Cytidine + Orthophosphate (R00511, EC 3.1.3.5). Catalysed by 5'-nucleotidase: BRPE64_ACDS02880; 5'/3'-nucleotidase: BRPE64_ACDS15980, BRPE64_ACDS16600.
CMP <=> CDP. ATP + CMP <=> ADP + CDP (R00512, EC 2.7.4.25). Catalysed by CMP/dCMP kinase: cmk (BRPE64_ACDS20670).
Cytidine <=> Cytosine. Cytidine + Orthophosphate <=> Cytosine + alpha-D-Ribose 1-phosphate (R02296, EC 2.4.2.2). Catalysed by purine/pyrimidine-nucleoside phosphorylase: BRPE64_CCDS08270.
dUMP => dUDP. ATP + dUMP <=> ADP + dUDP (R02098, EC 2.7.4.9). Catalysed by dTMP kinase: tmk.
dUMP => Deoxyuridine. dUMP + H2O <=> Deoxyuridine + Orthophosphate (R02102, EC 3.1.3.5). Catalysed by 5'-nucleotidase: BRPE64_ACDS02880; 5'/3'-nucleotidase: BRPE64_ACDS15980, BRPE64_ACDS16600.
dCMP => Deoxycytidine. dCMP + H2O <=> Deoxycytidine + Orthophosphate (R01664, EC 3.1.3.5). Catalysed by 5'-nucleotidase: BRPE64_ACDS02880; 5'/3'-nucleotidase: BRPE64_ACDS15980, BRPE64_ACDS16600.
dCMP <=> dCDP. ATP + dCMP <=> ADP + dCDP (R01665, EC 2.7.4.25). Catalysed by CMP/dCMP kinase: cmk.
dCTP => dUTP. dCTP + H2O <=> dUTP + Ammonia (R02325, EC 3.5.4.13). Catalysed by dCTP deaminase: dcd (BRPE64_ACDS06760).
dTMP => Thymidine. dTMP + H2O <=> Thymidine + Orthophosphate (R01569, EC 3.1.3.5). Catalysed by 5'-nucleotidase: BRPE64_ACDS02880; 5'/3'-nucleotidase: BRPE64_ACDS15980, BRPE64_ACDS16600.
Thymidine <=> Thymine. Thymidine + Orthophosphate <=> Thymine + 2-Deoxy-D-ribose 1-phosphate (R01570, EC 2.4.2.2). Catalysed by purine/pyrimidine-nucleoside phosphorylase: BRPE64_CCDS08270.
dTTP => dTMP. dTTP + H2O <=> dTMP + Diphosphate (R11323, EC 3.6.1.-). Catalysed by nucleoside triphosphate pyrophosphatase: BRPE64_ACDS09320.
Adenosine <=> AMP. ATP + Adenosine <=> ADP + AMP (R00185, EC 2.7.1.20). Catalysed by adenosine kinase: BRPE64_ACDS23740.
Adenosine <=> Adenine. Adenosine + Orthophosphate <=> Adenine + alpha-D-Ribose 1-phosphate (R01561, EC 2.4.2.1). Catalysed by purine-nucleoside/S-methyl-5'-thioadenosine phosphorylase / adenosine deaminase: yfiH; purine/pyrimidine-nucleoside phosphorylase: BRPE64_CCDS08270.
Xanthine => Xanthosine 5'-phosphate. Xanthosine 5'-phosphate + Diphosphate <=> Xanthine + 5-Phospho-alpha-D-ribose 1-diphosphate (R02142, EC 2.4.2.8). Catalysed by hypoxanthine phosphoribosyltransferase: BRPE64_ACDS23880.
Xanthosine 5'-phosphate => Xanthosine. Xanthosine 5'-phosphate + H2O <=> Xanthosine + Orthophosphate (R02719, EC 3.1.3.5). Catalysed by 5'-nucleotidase: BRPE64_ACDS02880; 5'/3'-nucleotidase: BRPE64_ACDS15980, BRPE64_ACDS16600.
Xanthosine <=> Xanthine. Xanthosine + Orthophosphate <=> Xanthine + alpha-D-Ribose 1-phosphate (R02297, EC 2.4.2.1). Catalysed by purine/pyrimidine-nucleoside phosphorylase: BRPE64_CCDS08270.
UTP => UMP. UTP + H2O <=> UMP + Diphosphate (R00662, EC 3.6.1.-). Catalysed by nucleoside triphosphate pyrophosphatase: BRPE64_ACDS09320; UTP pyrophosphatase: ygjP (BRPE64_BCDS04620).
CTP => CMP. CTP + H2O <=> CMP + Diphosphate (R00515, EC 3.6.1.-). Catalysed by nucleoside triphosphate pyrophosphatase: BRPE64_ACDS09320.
XTP => Xanthosine 5'-phosphate. XTP + H2O <=> Xanthosine 5'-phosphate + Diphosphate (R02720, EC 3.6.1.66). Catalysed by XTP/dITP diphosphohydrolase: BRPE64_ACDS07500.
dIDP <=> dITP. ATP + dIDP <=> ADP + dITP (R03530, EC 2.7.4.6). Catalysed by nucleoside-diphosphate kinase: ndk.
dITP => 2'-Deoxyinosine 5'-phosphate. dITP + H2O <=> 2'-Deoxyinosine 5'-phosphate + Diphosphate (R03531, EC 3.6.1.66). Catalysed by XTP/dITP diphosphohydrolase: BRPE64_ACDS07500.
2'-Deoxyinosine 5'-phosphate => Deoxyinosine. 2'-Deoxyinosine 5'-phosphate + H2O <=> Deoxyinosine + Orthophosphate (R12958, EC 3.1.3.5). Catalysed by 5'-nucleotidase: BRPE64_ACDS02880; 5'/3'-nucleotidase: BRPE64_ACDS15980, BRPE64_ACDS16600.
IDP <=> ITP. ATP + IDP <=> ADP + ITP (R00722, EC 2.7.4.6). Catalysed by nucleoside-diphosphate kinase: ndk.
dAMP <=> dADP. ATP + dAMP <=> ADP + dADP (R01547, EC 2.7.4.3). Catalysed by adenylate kinase: adk.
dAMP => Deoxyadenosine. dAMP + H2O <=> Deoxyadenosine + Orthophosphate (R02088, EC 3.1.3.5). Catalysed by 5'-nucleotidase: BRPE64_ACDS02880; 5'/3'-nucleotidase: BRPE64_ACDS15980, BRPE64_ACDS16600.

Modules complete in this genome:
Adenine ribonucleotide biosynthesis, IMP => ADP,ATP (M00049)
Guanine ribonucleotide biosynthesis, IMP => GDP,GTP (M00050)
Pyrimidine ribonucleotide biosynthesis, UMP => UDP/UTP,CDP/CTP (M00052)
Deoxyribonucleotide biosynthesis, ADP/GDP/CDP/UDP => dATP/dGTP/dCTP/dUTP (M00053)
Pyrimidine deoxyribonucleotide biosynthesis, UDP => dTTP (M00938)
Guanine ribonucleotide degradation, GMP => Urate (M00959)
Adenine ribonucleotide degradation, AMP => Urate (M00958)
